Pathway: Fatty acid metabolism - Nitrosopumilus oxyclinae
KEGG pathway nox01212
Organism: Nitrosopumilus oxyclinae (Prokaryotes > Archaea > Nitrososphaerota > Nitrosopumilus)
Genes are placed on KEGG's reference pathway by orthology. The organism may not use every step.
Class: Pathway map

Reactions
* Acetoacetyl-[acp] => (3R)-3-Hydroxybutanoyl-[acyl-carrier protein]. (3R)-3-Hydroxybutanoyl-[acyl-carrier protein] + NADP+ <=> Acetoacetyl-[acp] + NADPH + H+ (R04533, EC 1.1.1.100). Catalysed by 3-oxoacyl-[acyl-carrier protein] reductase: C5F49_00810.
* 3-Oxohexanoyl-[acp] => (3R)-3-Hydroxyhexanoyl-[acyl-carrier protein]. (3R)-3-Hydroxyhexanoyl-[acyl-carrier protein] + NADP+ <=> 3-Oxohexanoyl-[acp] + NADPH + H+ (R04953, EC 1.1.1.100). Catalysed by 3-oxoacyl-[acyl-carrier protein] reductase: C5F49_00810.
* 3-Oxooctanoyl-[acp] => (3R)-3-Hydroxyoctanoyl-[acyl-carrier protein]. (3R)-3-Hydroxyoctanoyl-[acyl-carrier protein] + NADP+ <=> 3-Oxooctanoyl-[acp] + NADPH + H+ (R04536, EC 1.1.1.100). Catalysed by 3-oxoacyl-[acyl-carrier protein] reductase: C5F49_00810.
* 3-Oxodecanoyl-[acp] => (3R)-3-Hydroxydecanoyl-[acyl-carrier protein]. (3R)-3-Hydroxydecanoyl-[acyl-carrier protein] + NADP+ <=> 3-Oxodecanoyl-[acp] + NADPH (R04534, EC 1.1.1.100). Catalysed by 3-oxoacyl-[acyl-carrier protein] reductase: C5F49_00810.
* 3-Oxododecanoyl-[acp] => (3R)-3-Hydroxydodecanoyl-[acyl-carrier protein]. (3R)-3-Hydroxydodecanoyl-[acyl-carrier protein] + NADP+ <=> 3-Oxododecanoyl-[acp] + NADPH + H+ (R04964, EC 1.1.1.100). Catalysed by 3-oxoacyl-[acyl-carrier protein] reductase: C5F49_00810.
* 3-Oxotetradecanoyl-[acp] => (3R)-3-Hydroxytetradecanoyl-[acyl-carrier protein]. (3R)-3-Hydroxytetradecanoyl-[acyl-carrier protein] + NADP+ <=> 3-Oxotetradecanoyl-[acp] + NADPH + H+ (R04566, EC 1.1.1.100). Catalysed by 3-oxoacyl-[acyl-carrier protein] reductase: C5F49_00810.
* 3-Oxohexadecanoyl-[acp] => (3R)-3-Hydroxypalmitoyl-[acyl-carrier protein]. (3R)-3-Hydroxypalmitoyl-[acyl-carrier protein] + NADP+ <=> 3-Oxohexadecanoyl-[acp] + NADPH + H+ (R04543, EC 1.1.1.100). Catalysed by 3-oxoacyl-[acyl-carrier protein] reductase: C5F49_00810.
* 3-Oxohexanoyl-CoA <=> Butanoyl-CoA + Acetyl-CoA. Acetyl-CoA + Butanoyl-CoA <=> CoA + 3-Oxohexanoyl-CoA (R01177, EC 2.3.1.9). Catalysed by acetyl-CoA C-acetyltransferase: C5F49_04570, C5F49_08435.
* Acetoacetyl-CoA <=> Acetyl-CoA. 2 Acetyl-CoA <=> CoA + Acetoacetyl-CoA (R00238, EC 2.3.1.9). Catalysed by acetyl-CoA C-acetyltransferase: C5F49_04570, C5F49_08435.
* 3-Oxostearoyl-[acp] => (3R)-3-Hydroxyoctadecanoyl-[acyl-carrier protein]. 3-Oxostearoyl-[acp] + NADPH + H+ <=> (3R)-3-Hydroxyoctadecanoyl-[acyl-carrier protein] + NADP+ (R07763, EC 1.1.1.100). Catalysed by 3-oxoacyl-[acyl-carrier protein] reductase: C5F49_00810.
